A KEGG organism pathway
Organism: Paenarthrobacter sp. YJN-D (Prokaryotes > Bacteria > Actinomycetota > Paenarthrobacter)
The steps and any description are KEGG's general ones. This genome's genes are matched to them by orthology.
Only part of this genome's gene assignments is listed here.

[Reaction sequence 1 (genes listed for only part of it)]
1. Acetyl-CoA => Pyruvate. Reaction R01196 or R10866.
2. Pyruvate => Phosphoenolpyruvate. ATP + Pyruvate + H2O <=> AMP + Phosphoenolpyruvate + Orthophosphate (R00199, EC 2.7.9.2). Catalysed by pyruvate, water dikinase: ppsA (HMI60_02355).
3. Phosphoenolpyruvate => Oxaloacetate. Orthophosphate + Oxaloacetate <=> H2O + Phosphoenolpyruvate + CO2 (R00345, EC 4.1.1.31). Catalysed by phosphoenolpyruvate carboxylase: ppc (HMI60_07590).
- Alternative to steps 2-3: Pyruvate => Oxaloacetate. ATP + Pyruvate + HCO3- <=> ADP + Orthophosphate + Oxaloacetate (R00344, EC 6.4.1.1). Catalysed by pyruvate carboxylase: HMI60_01085.
4. Oxaloacetate => (S)-Malate. Reaction R00342.
5. (S)-Malate <=> Fumarate. (S)-Malate <=> Fumarate + H2O (R01082, EC 4.2.1.2). Catalysed by fumarate hydratase, class II: HMI60_10360.
6. Fumarate <=> Succinate. Quinone + Succinate <=> Hydroquinone + Fumarate (R02164, EC 1.3.5.1). Catalysed by succinate dehydrogenase flavoprotein subunit: HMI60_10065; succinate dehydrogenase iron-sulfur subunit: HMI60_10060; succinate dehydrogenase cytochrome b subunit: sdhC (HMI60_10075).
7. Succinate => Succinyl-CoA. ATP + Succinate + CoA <=> ADP + Orthophosphate + Succinyl-CoA (R00405, EC 6.2.1.5). Catalysed by succinyl-CoA synthetase alpha subunit: sucD (HMI60_09075); succinyl-CoA synthetase beta subunit: sucC (HMI60_09070).
8. Succinyl-CoA => 2-Oxoglutarate. Reaction R01197.
9. 2-Oxoglutarate => Isocitrate. Isocitrate + NADP+ <=> 2-Oxoglutarate + CO2 + NADPH + H+ (R00267, EC 1.1.1.42). Catalysed by isocitrate dehydrogenase: HMI60_09860.
10. Isocitrate => cis-Aconitate. Isocitrate <=> cis-Aconitate + H2O (R01900, EC 4.2.1.3). Catalysed by aconitate hydratase A / 2-methylisocitrate dehydratase: HMI60_01560.
11. cis-Aconitate => Citrate. Citrate <=> cis-Aconitate + H2O (R01325, EC 4.2.1.3). Catalysed by aconitate hydratase A / 2-methylisocitrate dehydratase: HMI60_01560.
12. Citrate => (3S)-Citryl-CoA. Reaction R01322.
13. (3S)-Citryl-CoA => Oxaloacetate + Acetyl-CoA. Reaction R00354.

[Further reactions]
- Acetoacetyl-CoA => Acetyl-CoA. 2 Acetyl-CoA <=> CoA + Acetoacetyl-CoA (R00238, EC 2.3.1.9). Catalysed by acetyl-CoA C-acetyltransferase: HMI60_02990, HMI60_03150, HMI60_06280, HMI60_10260, HMI60_14350.
- Formate + Tetrahydrofolate => 10-Formyltetrahydrofolate. Tetrahydrofolate + Formate + ATP <=> ADP + Orthophosphate + 10-Formyltetrahydrofolate (R00943, EC 6.3.4.3). Catalysed by formate--tetrahydrofolate ligase: HMI60_14000.
- 10-Formyltetrahydrofolate => 5,10-Methenyltetrahydrofolate. 5,10-Methenyltetrahydrofolate + H2O <=> 10-Formyltetrahydrofolate + H+ (R01655, EC 3.5.4.9). Catalysed by methylenetetrahydrofolate dehydrogenase (NADP+) / methenyltetrahydrofolate cyclohydrolase: HMI60_06350, HMI60_09985; methenyltetrahydrofolate cyclohydrolase: HMI60_06355.
- 5,10-Methenyltetrahydrofolate => 5,10-Methylenetetrahydrofolate. 5,10-Methylenetetrahydrofolate + NADP+ <=> 5,10-Methenyltetrahydrofolate + NADPH (R01220, EC 1.5.1.5). Catalysed by methylenetetrahydrofolate dehydrogenase (NADP+) / methenyltetrahydrofolate cyclohydrolase: HMI60_06350, HMI60_09985.
- Acetyl phosphate <=> Acetate. ATP + Acetate <=> ADP + Acetyl phosphate (R00315, EC 2.7.2.1). Catalysed by acetate kinase: HMI60_02295.
- Acetate => Acetyl-CoA. ATP + Acetate + CoA <=> AMP + Diphosphate + Acetyl-CoA (R00235, EC 6.2.1.1). Catalysed by acetyl-CoA synthetase: HMI60_06470, acs (HMI60_16120).

Name of this pathway: Carbon fixation pathways in prokaryotes - Paenarthrobacter sp. YJN-D
KEGG pathway payn00720
Class: Metabolism > Energy metabolism
